filtered-Reactions.tbl (DriesClose/Validation-PaRMMoSaHN): 6-gingerol analog biosynthesis (engineered)
Organism: an organism or community that the file does not name
5 reactions and 1 gene.

- H+ + O2 + strcoa -> H2O2 + (2E)-Octadecenoyl-CoA in the cytosol. acyl-CoA oxidase (octadecanoyl-CoA), peroxisomal (EC 1.3.3.6), encoded by BCPNCO_18270.
- O2 + Palmitoyl-CoA -> H2O2 + (2E)-Hexadecenoyl-CoA in the cytosol. acyl-CoA oxidase (hexadecanoyl-CoA), peroxisomal (EC 1.3.3.6), encoded by BCPNCO_18270.
- O2 + Myristoyl-CoA -> H2O2 + (2E)-Tetradecenoyl-CoA in the cytosol. acyl-CoA oxidase (EC 1.3.3.6), encoded by BCPNCO_18270.
- O2 + Lauroyl-CoA -> H2O2 + (2E)-Dodecenoyl-CoA in the cytosol. acyl-CoA oxidase (dodecanoyl-CoA), peroxisomal (EC 1.3.3.6), encoded by BCPNCO_18270.
- O2 + Decanoyl-CoA -> H2O2 + (2E)-Decenoyl-CoA in the cytosol. acyl-CoA oxidase (decanoyl-CoA), peroxisomal (EC 1.3.3.6), encoded by BCPNCO_18270.